One subsystem of EMBL GEMs Sinorhizobium fredii HH103, a genome-scale metabolic model of Sinorhizobium fredii HH103: 9 reactions and 15 genes.
The model file names no subsystems; reactions are grouped by the subsystem or pathway that their identifiers have in BiGG, VMH, KEGG or MetaCyc, so a group may be only a fragment of its pathway.

1. Acetate kinase, EC 2.7.2.15
   Acetate + ATP <=> Acetyl phosphate + ADP  (cytosol)
   Genes: WP_014331798.1

2. Phosphotransacetylase, EC 2.3.1.8
   Acetyl-CoA + Phosphate <=> Acetyl phosphate + CoA  (cytosol)
   Genes: WP_014331799.1

3. Acetyl-CoA synthetase, EC 6.2.1.1
   Acetate + ATP + CoA => Acetyl-CoA + AMP + Diphosphate  (cytosol)
   Genes: WP_014327397.1 or WP_014330354.1 or WP_015633507.1 or (WP_014329527.1 and WP_015633507.1)

4. Aldose reductase (acetol)
   Acetol + H+ + NADPH => (S)-Propane-1,2-diol + NADP+  (cytosol)

5. D-Lactaldehyde NAD+ oxidoreductase (glutathione-formylating)
   Reduced glutathione + D-Lactaldehyde + NAD+ <=> H+ + (R)-S-Lactoylglutathione + NADH  (cytosol)
   Genes: WP_014331004.1

6. D-lactate dehydrogenase, EC 1.1.1.28
   D-Lactate + NAD+ <=> H+ + NADH + Pyruvate  (cytosol)

7. Oxaloacetate decarboxylase, EC 4.1.1.3
   H+ + Oxaloacetate => CO2 + Pyruvate  (cytosol)
   Genes: WP_014329845.1

8. Alcohol dehydrogenase  reverse rxn  acetaldehyde   ethanol, EC 1.1.1.71
   Acetaldehyde + H+ + NADH => Ethanol + NAD+  (cytosol)
   Genes: WP_014327640.1 or WP_014327675.1 or WP_014328984.1

9. Alcohol dehydrogenase (ethanol), EC 1.1.1.71
   Ethanol + NAD+ <=> Acetaldehyde + H+ + NADH  (cytosol)
   Genes: WP_014327462.1 or WP_014327640.1 or WP_014327675.1 or WP_014328090.1 or WP_014328984.1 or WP_014331004.1 or WP_014331624.1 or WP_014332021.1

Subsystem: Pyruvate metabolism